One subsystem of Generic genome-scale metabolic model of Homo sapiens (QuantitativeBiology/ai-hackathon-humangem), a genome-scale metabolic model of Homo sapiens: 98 reactions and 56 genes.

1. 2, 3-Diketo-5-Methylthio-1-Phosphopentane Degradation Reaction
   2,3-diketo-5-methylthiopentyl-1-phosphate + H2O + O2 => 4-methylthio-2-oxobutanoic acid + formate + 2 H+ + Pi  (cytosol)
   Evidence: PMID 2543672

2. D-Proline Oxidase, Perixosomal, EC 1.4.3.3
   D-proline + FAD => 1-pyrroline-2-carboxylate + FADH2 + H+  (peroxisome)
   Genes: DAO
   Evidence: PMID 16141519

3. N4-Acetylaminobutanal:NAD+ Oxidoreductase, Mitochondrial, EC 1.2.1.88
   H2O + N4-acetylaminobutanal + NAD+ => 4-acetamidobutanoate + 2 H+ + NADH  (mitochondria)
   Genes: ALDH2 or ALDH1B1 or ALDH4A1

4. prolyl 4-hydroxylase (AKG), EC 1.14.11.2
   AKG + O2 + proline => CO2 + succinate + trans-4-hydroxy-L-proline  (endoplasmic reticulum)
   Genes: (P4HA1 and P4HB) or (P4HA2 and P4HB)
   Evidence: PMID 12714038, 2543975, 3034602

5. L-Arginine, NADPH:Oxygen Oxidoreductase (Nitric-Oxide-Forming), EC 1.14.13.39
   arginine + 2 NADPH + 2 O2 => citrulline + 2 H2O + 2 NADP+ + NO  (cytosol)
   Genes: NOS2 or NOS1 or NOS3
   Evidence: PMID 11125020, 7515853

6. Carbamoyl-phosphate:L-ornithine carbamoyltransferase, EC 2.1.3.3
   citrulline + H+ + Pi <=> carbamoyl-phosphate + ornithine  (mitochondria)
   Genes: OTC
   Evidence: PMID 12788037, 893420

7. L-Ornithine:2-oxo-acid aminotransferase, EC 2.6.1.13
   AKG + ornithine <=> glutamate + L-glutamate 5-semialdehyde  (mitochondria)
   Genes: OAT
   Evidence: PMID 11465067, 3816496, 6819292

8. L-glutamate gamma-semialdehyde:NAD+ oxidoreductase, EC 1.2.1.88
   glutamate + 2 H+ + NADH <=> H2O + L-glutamate 5-semialdehyde + NAD+  (mitochondria)
   Genes: ALDH4A1
   Evidence: PMID 1286669, 2211729

9. 1-pyrroline-5-carboxylate hydration (spontaneous)
   1-pyrroline-5-carboxylate + H+ + H2O <=> L-glutamate 5-semialdehyde  (mitochondria)
   Evidence: PMID 1286669, 2211729, 8621661

10. ATP:L-glutamate 5-phosphotransferase, EC 2.7.2.11
   ATP + glutamate => ADP + glutamyl-5-phosphate  (mitochondria)
   Genes: ALDH18A1
   Evidence: PMID 10736367, 8761662

11. L-glutamate-5-semialdehyde:NADP+ 5-oxidoreductase (phosphorylating), EC 1.2.1.41
   glutamyl-5-phosphate + H+ + NADPH => L-glutamate 5-semialdehyde + NADP+ + Pi  (mitochondria)
   Genes: ALDH18A1
   Evidence: PMID 10736367, 8761662

12. acetyl-CoA:L-glutamate N-acetyltransferase, EC 2.3.1.1
   acetyl-CoA + glutamate => CoA + H+ + N-acetyl-L-glutamate  (mitochondria)
   Genes: NAGS

13. L-Arginine amidinohydrolase, EC 3.5.3.1
   arginine + H2O => ornithine + urea  (cytosol)
   Genes: ARG1
   Evidence: PMID 12055339, 3583682, 743206, 9144563

14. L-ornithine carboxy-lyase (putrescine-forming), EC 4.1.1.17
   H+ + ornithine => CO2 + putrescine  (cytosol)
   Genes: ODC1
   Evidence: PMID 10623504, 15670771, 6853503, 8608396

15. S-adenosylmethioninamine:putrescine 3-aminopropyltransferase, EC 2.5.1.16
   putrescine + S-adenosylmethioninamine => 5-methylthioadenosine + H+ + spermidine  (cytosol)
   Genes: SRM
   Evidence: PMID 2730590, 3109311

16. S-methyl-5'-thioadenosine:phosphate S-methyl-5-thio-alpha-D-ribosyl-transferase, EC 2.4.2.28
   5-methylthioadenosine + Pi => adenine + methylthioribose-1p  (cytosol)
   Genes: MTAP
   Evidence: PMID 1903946, 415762, 5378381, 7732755

17. S-adenosylmethioninamine:spermidine 3-aminopropyltransferase, EC 2.5.1.16, 2.5.1.22
   S-adenosylmethioninamine + spermidine => 5-methylthioadenosine + H+ + spermine  (cytosol)
   Genes: SMS or SRM
   Evidence: PMID 2730590, 3109311

18. diamine N-acetyltransferase (N1-acetylspermine), EC 2.3.1.57
   CoA + H+ + N1-acetylspermine <=> acetyl-CoA + spermine  (cytosol)
   Genes: SAT1 or SAT2
   Evidence: PMID 10978316

19. diamine N-acetyltransferase (N1-acetylspermidine), EC 2.3.1.57
   CoA + H+ + N1-acetylspermidine <=> acetyl-CoA + spermidine  (cytosol)
   Genes: SAT1 or SAT2
   Evidence: PMID 10978316

20. N8-acetylspermidine to spermidine conversion
   CoA + H+ + N8-acetylspermidine <=> acetyl-CoA + spermidine  (cytosol)

21. N1,N12-diacetylspermine to N1-acetylspermine conversion
   CoA + H+ + N1,N12-diacetylspermine <=> acetyl-CoA + N1-acetylspermine  (cytosol)

22. N1,N8-diacetylspermidine to N1-acetylspermidine conversion
   CoA + H+ + N1,N8-diacetylspermidine <=> acetyl-CoA + N1-acetylspermidine  (cytosol)

23. acetyl-CoA:putrescine N-acetyltransferase, EC 2.3.1.57
   acetyl-CoA + putrescine => CoA + H+ + N-acetylputrescine  (cytosol)
   Genes: SAT1 or SAT2

24. N-Acetylputrescine:oxygen oxidoreductase(deaminating)(flavin-containing), EC 1.4.3.4
   H2O + N-acetylputrescine + O2 => H+ + H2O2 + N4-acetylaminobutanal + NH3  (cytosol)
   Genes: AOC1 or MAOB or AOC3 or AOC2 or MAOA

25. N4-Acetylaminobutanal:NAD+ oxidoreductase, EC 1.2.1.3
   H2O + N4-acetylaminobutanal + NAD+ => 4-acetamidobutanoate + 2 H+ + NADH  (cytosol)
   Genes: ALDH3A2 or ALDH2 or ALDH1B1 or ALDH9A1 or ALDH7A1

26. N1-acetylspermidine:oxygen oxidoreductase (3-acetamidopropanal-forming), EC 1.5.3.13, 1.5.3.16
   H2O + N1-acetylspermidine + O2 => acetamidopropanal + H2O2 + putrescine  (cytosol)
   Genes: SMOX or PAOX
   Evidence: PMID 11454677, 9359869, 11454677, 9359869, 9359869, 11454677, 11454677, 9359869, 9359869, 11454677, 11454677, 9359869, 11454677, 9359869, 11454677, 9359869, 9359869, 11454677, 11454677, 9359869

27. Putrescine:oxygen oxidoreductase (deaminating), EC 1.4.3.22
   H2O + O2 + putrescine => 4-aminobutanal + H+ + H2O2 + NH3  (cytosol)
   Genes: AOC1 or AOC2

28. N1-acetylspermine:oxygen oxidoreductase (3-acetamidopropanal-forming), EC 1.5.3.13, 1.5.3.16
   H2O + N1-acetylspermine + O2 => acetamidopropanal + H2O2 + spermidine  (cytosol)
   Genes: SMOX or PAOX
   Evidence: PMID 11454677, 9359869, 9359869, 11454677, 11454677, 9359869, 11454677, 9359869, 11454677, 9359869, 11454677, 9359869, 9359869, 11454677, 11454677, 9359869, 9359869, 11454677, 11454677, 9359869

29. primary-amine oxidase (spermidine), EC 1.4.3.21, 1.4.3.22
   H2O + O2 + spermidine => H+ + H2O2 + NH3 + spermidine monoaldehyde 1  (cytosol)
   Genes: AOC1 or AOC3 or AOC2
   Evidence: PMID 10047787, 7040832

30. primary-amine oxidase (spermidine monoaldehyde 1), EC 1.4.3.21, 1.4.3.22
   H2O + O2 + spermidine monoaldehyde 1 => H+ + H2O2 + NH3 + spermidine dialdehyde  (cytosol)
   Genes: AOC1 or AOC3 or AOC2
   Evidence: PMID 7040832, 10047787

31. fatty acyl-CoA reductase (spermidine monoaldehyde 1), EC 1.2.1.-
   H2O + NAD+ + spermidine monoaldehyde 1 => 2 H+ + NADH + putreanine  (cytosol)
   Genes: FAR1
   Evidence: PMID 7040832, 10047787

32. primary-amine oxidase (spermidine), EC 1.4.3.21, 1.4.3.22
   H2O + O2 + spermidine => H+ + H2O2 + NH3 + spermidine monoaldehyde 2  (cytosol)
   Genes: AOC1 or AOC3 or AOC2
   Evidence: PMID 7040832, 10047787

33. primary-amine oxidase (spermidine monoaldehyde 2), EC 1.4.3.21, 1.4.3.22
   H2O + O2 + spermidine monoaldehyde 2 => H+ + H2O2 + NH3 + spermidine dialdehyde  (cytosol)
   Genes: AOC1 or AOC3 or AOC2
   Evidence: PMID 10047787, 7040832

34. spermidine monoaldehyde 2 oxidation, EC 1.2.1.-
   H2O + NAD+ + spermidine monoaldehyde 2 => 2 H+ + isoputreanine + NADH  (cytosol)
   Genes: ALDH8A1 or FAR1
   Evidence: PMID 7040832, 10047787

35. spermidine:NAD+ oxidoreductase, EC 2.5.1.46
   dehydrospermidine + H+ + NADH <=> NAD+ + spermidine  (cytosol)
   Genes: DHPS
   Evidence: PMID 9188485, 9188485, 9188485, 9188485

36. deoxyhypusine synthase (1,3-diaminopropane), EC 2.5.1.46
   1,3-diaminopropane + deoxyhypusine <=> lysine + spermidine  (cytosol)
   Genes: DHPS
   Evidence: PMID 9188485, 9188485, 9188485, 9188485

37. primary-amine oxidase (spermine), EC 1.4.3.21, 1.4.3.22
   H2O + O2 + spermine => H+ + H2O2 + NH3 + spermine monoaldehyde  (cytosol)
   Genes: AOC1 or AOC3 or AOC2
   Evidence: PMID 7040832, 10047787

38. primary-amine oxidase (spermine monoaldehyde), EC 1.4.3.21, 1.4.3.22
   H2O + O2 + spermine monoaldehyde => H+ + H2O2 + NH3 + spermine dialdehyde  (cytosol)
   Genes: AOC1 or AOC3 or AOC2
   Evidence: PMID 10047787, 7040832

39. spermic acid 1 reduction, EC 1.2.1.-
   2 H+ + NADH + spermic acid 1 <=> H2O + NAD+ + spermine monoaldehyde  (cytosol)
   Genes: ALDH8A1 or FAR1
   Evidence: PMID 10047787, 7040832

40. N2-Acetyl-L-ornithine amidohydrolase, EC 3.5.1.14
   H2O + N-acetylornithine <=> acetate + ornithine  (cytosol)
   Genes: ACY1

41. 1-pyrroline-5-carboxylate hydration (spontaneous)
   1-pyrroline-5-carboxylate + H+ + H2O <=> L-glutamate 5-semialdehyde  (cytosol)

42. L-Arginine iminohydrolase, EC 3.5.3.6
   arginine + H2O => citrulline + H+ + NH3  (cytosol)

43. L-Proline:NADP+ 5-oxidoreductase, EC 1.5.1.2
   1-pyrroline-5-carboxylate + 2 H+ + NADPH => NADP+ + proline  (cytosol)
   Genes: PYCR3 or PYCR2
   Evidence: PMID 12514185, 2722838, 3768405, 6250440

44. L-Proline,2-oxoglutarate:oxygen oxidoreductase (4-hydroxylating), EC 1.14.11.2
   AKG + O2 + proline => CO2 + succinate + trans-4-hydroxy-L-proline  (cytosol)
   Genes: P4HA2 or P4HA1 or P4HA3

45. trans-4-Hydroxy-L-proline:NAD+ 5-oxidoreductase, EC 1.5.1.2
   NAD+ + trans-4-hydroxy-L-proline => 2 H+ + L-1-pyrroline-3-hydroxy-5-carboxylate + NADH  (cytosol)
   Genes: PYCR3 or PYCR2 or PYCR1
   Evidence: PMID 12514185, 3768405, 6250440, 675382

46. trans-4-Hydroxy-L-proline:NADP+ 5-oxidoreductase, EC 1.5.1.2
   NADP+ + trans-4-hydroxy-L-proline => 2 H+ + L-1-pyrroline-3-hydroxy-5-carboxylate + NADPH  (cytosol)
   Genes: PYCR3 or PYCR2 or PYCR1
   Evidence: PMID 12514185, 3768405, 6250440, 675382

47. L-Proline:NAD+ 5-oxidoreductase, EC 1.5.1.2
   1-pyrroline-5-carboxylate + 2 H+ + NADH => NAD+ + proline  (cytosol)
   Genes: PYCR3 or PYCR2
   Evidence: PMID 12376638, 12514185, 16730026, 3768405, 6250440, 9003320

48. carbonate hydro-lyase (carbon-dioxide-forming), EC 4.2.1.1
   CO2 + H2O <=> H+ + HCO3-  (mitochondria)
   Genes: CA5B or CA5A

49. adenosylmethionine decarboxylase (SAM), EC 4.1.1.50
   H+ + SAM => CO2 + S-adenosylmethioninamine  (cytosol)
   Genes: AMD1
   Evidence: PMID 1764068

50. L-arginine,NADPH:oxygen oxidoreductase (N-(omega)-hydroxyarginine-forming), EC 1.14.13.39
   arginine + H+ + NADPH + O2 <=> H2O + N-(omega)-hydroxyarginine + NADP+  (cytosol)
   Genes: NOS2 or NOS1 or NOS3
   Evidence: PMID 11125020, 7515853

51. N-(omega)-Hydroxyarginine,NADPH:oxygen oxidoreductase (nitric-oxide-forming), EC 1.14.13.39
   2 N-(omega)-hydroxyarginine + NADPH + 2 O2 => 2 citrulline + H+ + 2 H2O + NADP+ + 2 NO  (cytosol)
   Genes: NOS2 or NOS1 or NOS3

52. L-arginine carboxy-lyase (agmatine-forming), EC 4.1.1.19
   arginine + H+ => agmatine + CO2  (mitochondria)
   Evidence: PMID 10800966, 14738999

53. Agmatine amidinohydrolase, EC 3.5.3.11
   agmatine + H2O => putrescine + urea  (mitochondria)
   Genes: AGMAT
   Evidence: PMID 11804860, 14648699

54. L-ornithine carboxy-lyase (putrescine-forming), EC 4.1.1.17
   H+ + ornithine => CO2 + putrescine  (extracellular)
   Genes: ODC1
   Evidence: PMID 10623504, 15670771, 6853503, 8608396

55. Putrescine:oxygen oxidoreductase (deaminating), EC 1.4.3.10, 1.4.3.21, 1.4.3.22
   H2O + O2 + putrescine => 4-aminobutanal + H+ + H2O2 + NH3  (extracellular)
   Genes: AOC1 or AOC3 or AOC2
   Evidence: PMID 12072962, 15795708, 17006978, 6403048

56. S-Adenosyl-L-methionine:guanidinoacetate N-methyltransferase, EC 2.1.1.2
   creatine + H+ + SAH <=> guanidinoacetate + SAM  (cytosol)
   Genes: GAMT
   Evidence: PMID 11165387, 12969151, 13192118, 15465786, 8547310

57. primary-amine oxidase (spermine), EC 1.4.3.21, 1.4.3.22
   H2O + O2 + spermine => H+ + H2O2 + NH3 + spermine monoaldehyde  (extracellular)
   Genes: AOC1 or AOC3 or AOC2
   Evidence: PMID 7040832, 10047787

58. primary-amine oxidase (spermine monoaldehyde), EC 1.4.3.21, 1.4.3.22
   H2O + O2 + spermine monoaldehyde => H+ + H2O2 + NH3 + spermine dialdehyde  (extracellular)
   Genes: AOC1 or AOC3 or AOC2
   Evidence: PMID 10047787, 7040832

59. primary-amine oxidase (spermidine), EC 1.4.3.21, 1.4.3.22
   H2O + O2 + spermidine => H+ + H2O2 + NH3 + spermidine monoaldehyde 1  (extracellular)
   Genes: AOC1 or AOC3 or AOC2
   Evidence: PMID 10047787, 7040832

60. primary-amine oxidase (spermidine monoaldehyde 1), EC 1.4.3.21, 1.4.3.22
   H2O + O2 + spermidine monoaldehyde 1 => H+ + H2O2 + NH3 + spermidine dialdehyde  (extracellular)
   Genes: AOC1 or AOC3 or AOC2
   Evidence: PMID 7040832, 10047787

61. primary-amine oxidase (spermidine), EC 1.4.3.21, 1.4.3.22
   H2O + O2 + spermidine => H+ + H2O2 + NH3 + spermidine monoaldehyde 2  (extracellular)
   Genes: AOC1 or AOC3 or AOC2
   Evidence: PMID 7040832, 10047787

62. primary-amine oxidase (spermidine monoaldehyde 2), EC 1.4.3.21, 1.4.3.22
   H2O + O2 + spermidine monoaldehyde 2 => H+ + H2O2 + NH3 + spermidine dialdehyde  (extracellular)
   Genes: AOC1 or AOC3 or AOC2
   Evidence: PMID 10047787, 7040832

63. 4-aminobutanal to 1-pyrroline conversion
   1-pyrroline + H2O <=> 4-aminobutanal  (mitochondria)
   Evidence: PMID 7040832, 10047787

64. 4-Aminobutyraldehyde:NAD+ oxidoreductase, EC 1.2.1.3
   4-aminobutanal + H2O + NADP+ => 4-aminobutyrate + 2 H+ + NADPH  (mitochondria)
   Genes: ALDH3A2 or ALDH2 or ALDH1B1 or ALDH9A1 or ALDH7A1
   Evidence: PMID 10467734, 11790142, 4817964, 8155713, 8645224, 8786138

65. N1,N12-diacetylspermine to N1-acetylspermine conversion
   CoA + H+ + N1,N12-diacetylspermine <=> acetyl-CoA + N1-acetylspermine  (peroxisome)

66. diamine N-acetyltransferase (N1-acetylspermine), EC 2.3.1.57
   CoA + H+ + N1-acetylspermine <=> acetyl-CoA + spermine  (peroxisome)
   Genes: SAT1 or SAT2
   Evidence: PMID 10978316

67. diamine N-acetyltransferase (N1-acetylspermidine), EC 2.3.1.57
   CoA + H+ + N1-acetylspermidine <=> acetyl-CoA + spermidine  (peroxisome)
   Genes: SAT1 or SAT2
   Evidence: PMID 10978316

68. primary-amine oxidase (spermidine), EC 1.4.3.21, 1.4.3.22
   FAD + H2O + spermidine => FADH2 + H+ + NH3 + spermidine monoaldehyde 1  (peroxisome)
   Genes: AOC1 or AOC3 or AOC2
   Evidence: PMID 10047787, 7040832

69. primary-amine oxidase (spermidine monoaldehyde 1), EC 1.4.3.21, 1.4.3.22
   FAD + H2O + spermidine monoaldehyde 1 => FADH2 + H+ + NH3 + spermidine dialdehyde  (peroxisome)
   Genes: AOC1 or AOC3 or AOC2
   Evidence: PMID 7040832, 10047787

70. primary-amine oxidase (spermidine), EC 1.4.3.21, 1.4.3.22
   FAD + H2O + spermidine => FADH2 + H+ + NH3 + spermidine monoaldehyde 2  (peroxisome)
   Genes: AOC1 or AOC3 or AOC2
   Evidence: PMID 7040832, 10047787

71. primary-amine oxidase (spermidine monoaldehyde 2), EC 1.4.3.21, 1.4.3.22
   FAD + H2O + spermidine monoaldehyde 2 => FADH2 + H+ + NH3 + spermidine dialdehyde  (peroxisome)
   Genes: AOC1 or AOC3 or AOC2
   Evidence: PMID 10047787, 7040832

72. primary-amine oxidase (spermine), EC 1.4.3.21, 1.4.3.22
   FAD + H2O + spermine => FADH2 + H+ + NH3 + spermine monoaldehyde  (peroxisome)
   Genes: AOC1 or AOC3 or AOC2
   Evidence: PMID 7040832, 10047787

73. primary-amine oxidase (spermine monoaldehyde), EC 1.4.3.21, 1.4.3.22
   FAD + H2O + spermine monoaldehyde => FADH2 + H+ + NH3 + spermine dialdehyde  (peroxisome)
   Genes: AOC1 or AOC3 or AOC2
   Evidence: PMID 10047787, 7040832

74. N1-acetylspermine:oxygen oxidoreductase (3-acetamidopropanal-forming), EC 1.5.3.13, 1.5.3.16
   FAD + H2O + N1-acetylspermine => acetamidopropanal + FADH2 + spermidine  (peroxisome)
   Genes: SMOX or PAOX
   Evidence: PMID 11454677, 9359869, 9359869, 11454677, 11454677, 9359869, 11454677, 9359869, 11454677, 9359869, 11454677, 9359869, 9359869, 11454677, 11454677, 9359869, 9359869, 11454677, 11454677, 9359869

75. N(1)-acetylpolyamine oxidase (N1,N12-diacetylspermine), EC 1.5.3.13, 1.5.3.16
   H2O + N1,N12-diacetylspermine + O2 => acetamidopropanal + H2O2 + N1-acetylspermidine  (cytosol)
   Genes: SMOX or PAOX
   Evidence: PMID 11454677, 9359869, 9359869, 9359869, 11454677, 9359869, 11454677, 11454677, 9359869, 9359869, 11454677, 9359869, 11454677, 11454677, 9359869, 11454677, 9359869, 11454677, 9359869, 11454677

76. N(1)-acetylpolyamine oxidase (N1,N12-diacetylspermine), EC 1.5.3.13, 1.5.3.16
   FAD + H2O + N1,N12-diacetylspermine => acetamidopropanal + FADH2 + N1-acetylspermidine  (peroxisome)
   Genes: SMOX or PAOX
   Evidence: PMID 11454677, 9359869, 9359869, 9359869, 11454677, 9359869, 11454677, 11454677, 9359869, 9359869, 11454677, 9359869, 11454677, 11454677, 9359869, 11454677, 9359869, 11454677, 9359869, 11454677

77. N1-acetylspermidine:oxygen oxidoreductase (3-acetamidopropanal-forming), EC 1.5.3.13, 1.5.3.16
   FAD + H2O + N1-acetylspermidine => acetamidopropanal + FADH2 + putrescine  (peroxisome)
   Genes: SMOX or PAOX
   Evidence: PMID 11454677, 9359869, 11454677, 9359869, 9359869, 11454677, 11454677, 9359869, 9359869, 11454677, 11454677, 9359869, 11454677, 9359869, 11454677, 9359869, 9359869, 11454677, 11454677, 9359869

78. deoxyhypusine synthase (1,3-diaminopropane), EC 2.5.1.46
   1,3-diaminopropane + 1-pyrroline <=> dehydrospermidine  (cytosol)
   Genes: DHPS
   Evidence: PMID 9188485, 9188485, 9188485, 9188485

79. L-Arginine amidinohydrolase, EC 3.5.3.1
   arginine + H2O => ornithine + urea  (mitochondria)
   Genes: ARG2

80. creatine kinase (creatine-phosphate), EC 2.7.3.2
   ADP + creatine-phosphate + H+ <=> ATP + creatine  (mitochondria)
   Genes: CKM or CKMT2 or CKB or CKMT1A or CKMT1B

81. creatine-phosphate to creatinine conversion
   creatine-phosphate => creatinine + Pi  (cytosol)

82. sarcosine dehydrogenase (sarcosine), EC 1.5.8.3
   FAD + sarcosine + THF => 5,10-methylene-THF + FADH2 + glycine  (mitochondria)
   Genes: SARDH

83. D-Proline:oxygen oxidoreductase, EC 1.4.3.3
   D-proline + O2 => 1-pyrroline-2-carboxylate + H+ + H2O2  (cytosol)
   Genes: DAO

84. L-Erythro-4-Hydroxyglutamate:2-Oxoglutarate Aminotransferase, EC 2.6.1.1
   AKG + L-erythro-4-hydroxyglutamate => 4-hydroxy-2-oxoglutarate + glutamate  (cytosol)
   Genes: GOT1
   Evidence: PMID 13948827

85. L-Proline:NAD+ 5-oxidoreductase, EC 1.5.1.2
   1-pyrroline-5-carboxylate + 2 H+ + NADH => NAD+ + proline  (mitochondria)
   Genes: PYCR2 or PYCR1

86. L-proline:ubiquinone oxidoreductase, EC 1.5.5.2
   proline + ubiquinone => 1-pyrroline-5-carboxylate + H+ + ubiquinol  (mitochondria)
   Genes: PRODH
   Evidence: PMID 18506409, 28990412

87. L-Proline:NADP+ 5-oxidoreductase, EC 1.5.1.2
   1-pyrroline-5-carboxylate + 2 H+ + NADPH => NADP+ + proline  (mitochondria)
   Genes: PYCR2 or PYCR1

88. L-Proline,2-oxoglutarate:oxygen oxidoreductase (4-hydroxylating), EC 1.14.11.2
   AKG + O2 + proline => CO2 + succinate + trans-4-hydroxy-L-proline  (mitochondria)
   Genes: P4HA2 or P4HA1 or P4HA3

89. trans-4-Hydroxy-L-proline:NAD+ 5-oxidoreductase, EC 1.5.1.2
   NAD+ + trans-4-hydroxy-L-proline => 2 H+ + L-1-pyrroline-3-hydroxy-5-carboxylate + NADH  (mitochondria)
   Genes: PYCR3 or PYCR2 or PYCR1
   Evidence: PMID 12514185, 3768405, 6250440, 675382

90. L-1-pyrroline-3-hydroxy-5-carboxylate:NAD+ oxidoreductase, EC 1.2.1.88
   2 H2O + L-1-pyrroline-3-hydroxy-5-carboxylate + NAD+ => H+ + L-erythro-4-hydroxyglutamate + NADH  (mitochondria)
   Genes: ALDH4A1
   Evidence: PMID 1286669, 15535970, 2211729

91. L-erythro-4-hydroxyglutamate:2-oxoglutarate aminotransferase, EC 2.6.1.1, 2.6.1.23
   AKG + L-erythro-4-hydroxyglutamate => 4-hydroxy-2-oxoglutarate + glutamate  (mitochondria)
   Genes: GOT1 or GOT2

92. 4-hydroxy-2-oxoglutarate glyoxylate-lyase (pyruvate-forming), EC 4.1.3.16
   4-hydroxy-2-oxoglutarate => glyoxalate + pyruvate  (mitochondria)
   Genes: HOGA1

93. L-erythro-4-Hydroxyglutamate:NAD+ oxidoreductase, EC 1.2.1.88
   2 H+ + L-erythro-4-hydroxyglutamate + NADH <=> H2O + L-4-hydroxyglutamate semialdehyde + NAD+  (mitochondria)
   Genes: ALDH4A1

94. L-1-pyrroline-3-hydroxy-5-carboxylate hydration (spontaneous)
   H+ + H2O + L-1-pyrroline-3-hydroxy-5-carboxylate <=> L-4-hydroxyglutamate semialdehyde  (mitochondria)

95. D-aspartate:2-oxoglutarate aminotransferase, EC 2.6.1.21
   L-erythro-4-hydroxyglutamate + OAA => 4-hydroxy-2-oxoglutarate + aspartate  (mitochondria)
   Genes: GOT2

96. L-1-pyrroline-3-hydroxy-5-carboxylate:NADP+ oxidoreductase, EC 1.2.1.88
   2 H2O + L-1-pyrroline-3-hydroxy-5-carboxylate + NADP+ => H+ + L-erythro-4-hydroxyglutamate + NADPH  (mitochondria)
   Genes: ALDH4A1
   Evidence: PMID 1286669, 2211729

97. trans-4-Hydroxy-L-proline:NADP+ 5-oxidoreductase, EC 1.5.1.2
   NADP+ + trans-4-hydroxy-L-proline => 2 H+ + L-1-pyrroline-3-hydroxy-5-carboxylate + NADPH  (mitochondria)
   Genes: PYCR3 or PYCR2 or PYCR1
   Evidence: PMID 12514185, 3768405, 6250440, 675382

98. trans-4-Hydroxy-L-proline:ubiquinone oxidoreductase, EC 1.5.5.3
   trans-4-hydroxy-L-proline + ubiquinone => H+ + L-1-pyrroline-3-hydroxy-5-carboxylate + ubiquinol  (mitochondria)
   Genes: PRODH2
   Evidence: PMID 25697095

Subsystem: Arginine and proline metabolism